C_beijerinckii_13821 (DriesClose/Validation-PaRMMoSaHN): arachidonate metabolites biosynthesis
Organism: an organism or community that the file does not name
5 reactions and 1 gene.

1. ethylene oxide hydrolase (rxn04074_c0), EC 3.3.2.10
   H2O + Ethylene oxide => 1,2-Ethanediol  (cytosol)
   Genes: EGBHEG_12575

2. 14,15-EET hydrolase (rxn04911_c0), EC 3.3.2.10
   H2O + 14,15-EET <=> 14,15-DHET  (cytosol)
   Genes: EGBHEG_12575

3. 11,12-EET hydrolase (rxn04912_c0), EC 3.3.2.10
   H2O + 11,12-EET <=> 11,12-DHET  (cytosol)
   Genes: EGBHEG_12575

4. 8,9-EET hydrolase (rxn04913_c0), EC 3.3.2.10
   H2O + 8,9-EET <=> 8,9-DHET  (cytosol)
   Genes: EGBHEG_12575

5. 5,6-EET hydrolase (rxn04914_c0), EC 3.3.2.10
   H2O + 5,6-EET <=> 5,6-DHET  (cytosol)
   Genes: EGBHEG_12575